One subsystem of ModelinRefCondition_dna5mtc (SystemsBioinformatics/cbmpy), a genome-scale metabolic model of an organism or community that the file does not name: 7 reactions.
The model file names no subsystems; reactions are grouped by the subsystem or pathway that their identifiers have in BiGG, VMH, KEGG or MetaCyc, so a group may be only a fragment of its pathway.

1. 1,4-dihydroxy-2-naphthoate phytyltransferase
   2 Oxidized ferredoxin + Phytyl diphosphate + 1,4-Dihydroxy-2-naphthoate -> H+ + CO2 + Diphosphate + 2 Reduced ferredoxin + Demethylphylloquinone  (cytosol)

2. homogenitisate phytyltransferase, EC 2.5.1.115
   H+ + Homogentisate + Phytyl diphosphate -> CO2 + Diphosphate + 2-Methyl-6-phytylquinol  (cytosol)

3. tocopherol cyclase (d), EC 5.5.1.24
   2-Methyl-6-phytylquinol -> delta-Tocopherol  (cytosol)

4. tocopherol O-methyltransferase(2), EC 2.1.1.95
   S-Adenosyl-L-methionine + delta-Tocopherol <-> H+ + S-Adenosyl-L-homocysteine + beta-Tocopherol  (cytosol)

5. 2-methyl-6-phytylbenzoquinone methyltransferase, EC 2.1.1.295
   S-Adenosyl-L-methionine + 2-Methyl-6-phytylquinol <-> H+ + S-Adenosyl-L-homocysteine + 2,3-Dimethyl-5-phytylquinol  (cytosol)

6. tocopherol cyclase (g), EC 5.5.1.24
   2,3-Dimethyl-5-phytylquinol <-> gamma-Tocopherol  (cytosol)

7. tocopherol O-methyltransferase, EC 2.1.1.95
   S-Adenosyl-L-methionine + gamma-Tocopherol <-> H+ + S-Adenosyl-L-homocysteine + alpha-Tocopherol  (cytosol)

Subsystem: Ubiquinone and other pterpenoids biosynthesis